tRNA metabolism in Saccharomyces cerevisiae S288C
Subsystem of The Consensus Genome-Scale Metabolic Model of Yeast (hongzhonglu/digital_cell_course), a genome-scale metabolic model of Saccharomyces cerevisiae S288C. It holds 24 reactions and 25 genes.

reaction | equation | compartment | EC | gene rule | PMID
r_0157: alanyl-tRNA synthetase | ATP + L-alanine + tRNA(Ala) => Ala-tRNA(Ala) + AMP + diphosphate | cytoplasm | 6.1.1.7 | ALA1 | 7761427
r_0209: arginyl-tRNA synthetase | ATP + L-arginine + tRNA(Arg) => AMP + Arg-tRNA(Arg) + diphosphate | cytoplasm | 6.1.1.19 | YDR341C | -
r_0210: arginyl-tRNA synthetase | ATP + L-arginine + tRNA(Arg) => AMP + Arg-tRNA(Arg) + diphosphate | mitochondrion | 6.1.1.19 | MSR1 | -
r_0212: Asparaginyl-tRNA synthetase | ATP + L-asparagine + tRNA(Asn) => AMP + Asn-tRNA(Asn) + diphosphate | cytoplasm | 6.1.1.22 | DED81 | 9605503
r_0220: Aspartyl-tRNA synthetase | ATP + L-aspartate + tRNA(Asp) => AMP + Asp-tRNA(Asp) + diphosphate | cytoplasm | 6.1.1.12 | DPS1 | 3902099
r_0313: cysteinyl-tRNA synthetase | ATP + L-cysteine + tRNA(Cys) => AMP + Cys-tRNA(Cys) + diphosphate | cytoplasm | 6.1.1.16 | CRS1 | 9523015
r_0478: glutaminyl-tRNA synthetase | ATP + L-glutamine + tRNA(Gln) => AMP + diphosphate + Gln-tRNA(Gln) | cytoplasm | 6.1.1.18 | GLN4 | 2991203
r_0479: glutamyl-tRNA synthetase | ATP + L-glutamate + tRNA(Glu) => AMP + diphosphate + Glu-tRNA(Glu) | cytoplasm | 6.1.1.17 | GUS1 | -
r_0512: glycyl-tRNA synthetase | ATP + L-glycine + tRNA(Gly) => AMP + diphosphate + Gly-tRNA(Gly) | cytoplasm | 6.1.1.14 | GRS1 or GRS2 | 10874035
r_0539: histidyl-tRNA synthetase | ATP + L-histidine + tRNA(His) => AMP + diphosphate + His-tRNA(His) | cytoplasm | 6.1.1.21 | HTS1 | 1459448
r_0540: histidyl-tRNA synthetase | ATP + L-histidine + tRNA(His) => AMP + diphosphate + His-tRNA(His) | mitochondrion | 6.1.1.21 | HTS1 | 1459448
r_0665: isoleucyl-tRNA synthetase | ATP + L-isoleucine + tRNA(Ile) => AMP + diphosphate + Ile-tRNA(Ile) | cytoplasm | 6.1.1.5 | ILS1 | 7619074
r_0701: leucyl-tRNA synthetase | ATP + L-leucine + tRNA(Leu) => AMP + diphosphate + Leu-tRNA(Leu) | cytoplasm | 6.1.1.4 | CDC60 | 9742237
r_0711: lysyl-tRNA synthetase | ATP + L-lysine + tRNA(Lys) => AMP + diphosphate + Lys-tRNA(Lys) | cytoplasm | 6.1.1.6 | KRS1 | 2903861
r_0712: lysyl-tRNA synthetase | ATP + L-lysine + tRNA(Lys) => AMP + diphosphate + Lys-tRNA(Lys) | mitochondrion | 6.1.1.6 | MSK1 | 2016746
r_0729: methionyl-tRNA synthetase | ATP + L-methionine + tRNA(Met) => AMP + diphosphate + Met-tRNA(Met) | cytoplasm | 6.1.1.10 | MES1 | 6304034
r_0852: phenylalanyl-tRNA synthetase | ATP + L-phenylalanine + tRNA(Phe) => AMP + diphosphate + Phe-tRNA(Phe) | cytoplasm | 6.1.1.20 | FRS2 and FRS1 | 3049607
r_0941: prolyl-tRNA synthetase | ATP + L-proline + tRNA(Pro) => AMP + diphosphate + Pro-tRNA(Pro) | cytoplasm | 6.1.1.15 | YHR020W | -
r_0995: seryl-tRNA synthetase | ATP + L-serine + tRNA(Ser) => AMP + diphosphate + Ser-tRNA(Ser) | cytoplasm | 6.1.1.11 | SES1 or DIA4 | 3031581
r_1042: threonyl-tRNA synthetase | ATP + L-threonine + tRNA(Thr) => AMP + diphosphate + Thr-tRNA(Thr) | cytoplasm | 6.1.1.3 | THS1 | 2995918
r_1057: tryptophanyl-tRNA synthetase | ATP + L-tryptophan + tRNA(Trp) => AMP + diphosphate + Trp-tRNA(Trp) | cytoplasm | 6.1.1.2 | WRS1 | 9046085
r_1066: tyrosyl-tRNA synthetase | ATP + L-tyrosine + tRNA(Tyr) => AMP + diphosphate + Tyr-tRNA(Tyr) | cytoplasm | 6.1.1.1 | TYS1 | 8509419
r_1089: valyl-tRNA synthetase | ATP + L-valine + tRNA(Val) => AMP + diphosphate + Val-tRNA(Val) | cytoplasm | 6.1.1.9 | VAS1 | 3294828
r_1090: valyl-tRNA synthetase | ATP + L-valine + tRNA(Val) => AMP + diphosphate + Val-tRNA(Val) | mitochondrion | 6.1.1.9 | VAS1 | 3294828